A KEGG organism pathway
Organism: Ignicoccus pacificus (Prokaryotes > Archaea > Thermoproteota > Ignicoccus) (part 1 of 2)
Genes are placed on KEGG's reference pathway by orthology. The organism may not use every step.

Reaction sequence 1
(1) UMP <=> UDP. ATP + UMP <=> ADP + UDP (R00158, EC 2.7.4.22). Catalysed by uridylate kinase: IPA_09690.
(2) UDP <=> UTP. ATP + UDP <=> ADP + UTP (R00156, EC 2.7.4.6). Catalysed by nucleoside-diphosphate kinase: IPA_09725.
(3) UTP <=> CTP. ATP + UTP + Ammonia <=> ADP + Orthophosphate + CTP (R00571, EC 6.3.4.2). Catalysed by CTP synthase: pyrG (IPA_04290). Alternatively: ATP + UTP + L-Glutamine + H2O <=> ADP + Orthophosphate + CTP + L-Glutamate (R00573, EC 6.3.4.2). Catalysed by CTP synthase: pyrG.
(4) CTP <=> CDP. ATP + CDP <=> ADP + CTP (R00570, EC 2.7.4.6). Catalysed by nucleoside-diphosphate kinase: IPA_09725.

Reaction sequence 2
(1) IMP <=> N6-(1,2-Dicarboxyethyl)-AMP. GTP + IMP + L-Aspartate <=> GDP + Orthophosphate + N6-(1,2-Dicarboxyethyl)-AMP (R01135, EC 6.3.4.4). Catalysed by adenylosuccinate synthase: IPA_08395.
(2) N6-(1,2-Dicarboxyethyl)-AMP <=> AMP. N6-(1,2-Dicarboxyethyl)-AMP <=> Fumarate + AMP (R01083, EC 4.3.2.2). Catalysed by adenylosuccinate lyase: IPA_02860.
(3) AMP <=> ADP. ATP + AMP <=> 2 ADP (R00127, EC 2.7.4.3). Catalysed by adenylate kinase: IPA_09285.
(4) ADP <=> ATP. ATP + NDP <=> ADP + Nucleoside triphosphate (R00331, EC 2.7.4.6). Catalysed by nucleoside-diphosphate kinase: IPA_09725.

Reaction sequence 3
(1) 3-Methyl-2-oxobutanoic acid + Acetyl-CoA <=> alpha-Isopropylmalate. alpha-Isopropylmalate + CoA <=> Acetyl-CoA + 3-Methyl-2-oxobutanoic acid + H2O (R01213, EC 2.3.3.13). Catalysed by 2-isopropylmalate synthase: IPA_01420, IPA_05665, IPA_07320.
(2) alpha-Isopropylmalate => (2R,3S)-3-Isopropylmalate. alpha-Isopropylmalate <=> 2-Isopropylmaleate + H2O (R03968, EC 4.2.1.33). Catalysed by 3-isopropylmalate/(R)-2-methylmalate dehydratase large subunit: IPA_04130, IPA_05015; 3-isopropylmalate/(R)-2-methylmalate dehydratase small subunit: IPA_05580, IPA_06485. Then: (2R,3S)-3-Isopropylmalate <=> 2-Isopropylmaleate + H2O (R04001, EC 4.2.1.33). Catalysed by 3-isopropylmalate/(R)-2-methylmalate dehydratase large subunit: IPA_04130, IPA_05015; 3-isopropylmalate/(R)-2-methylmalate dehydratase small subunit: IPA_05580, IPA_06485.
(3) (2R,3S)-3-Isopropylmalate <=> 4-Methyl-2-oxopentanoate. (2R,3S)-3-Isopropylmalate + NAD+ <=> (2S)-2-Isopropyl-3-oxosuccinate + NADH + H+ (R04426, EC 1.1.1.85). Catalysed by 3-isopropylmalate dehydrogenase: IPA_01415. Then: 4-Methyl-2-oxopentanoate + CO2 <=> (2S)-2-Isopropyl-3-oxosuccinate (R01652). Non-enzymatic.

Reaction sequence 4
(1) D-Glucose 1-phosphate <=> dTDP-glucose. dTTP + D-Glucose 1-phosphate <=> Diphosphate + dTDP-glucose (R02328, EC 2.7.7.24). Catalysed by glucose-1-phosphate thymidylyltransferase: IPA_05555; UDP-N-acetylglucosamine diphosphorylase / glucose-1-phosphate thymidylyltransferase / UDP-N-acetylgalactosamine diphosphorylase / glucosamine-1-phosphate N-acetyltransferase / galactosamine-1-phosphate N-acetyltransferase: IPA_00455.
(2) dTDP-glucose <=> dTDP-4-oxo-6-deoxy-D-glucose. dTDP-glucose <=> dTDP-4-oxo-6-deoxy-D-glucose + H2O (R06513, EC 4.2.1.46). Catalysed by dTDP-glucose 4,6-dehydratase: IPA_05745.
(3) dTDP-4-oxo-6-deoxy-D-glucose <=> dTDP-4-dehydro-beta-L-rhamnose (R06514, EC 5.1.3.13). Catalysed by dTDP-4-dehydrorhamnose 3,5-epimerase: IPA_05545.
(4) dTDP-4-dehydro-beta-L-rhamnose <=> dTDP-L-rhamnose. dTDP-L-rhamnose + NADP+ <=> dTDP-4-dehydro-beta-L-rhamnose + NADPH + H+ (R02777, EC 1.1.1.133). Catalysed by dTDP-4-dehydrorhamnose reductase: IPA_05550.

Reaction sequence 5
(1) Dimethylallyl diphosphate + Isopentenyl diphosphate <=> Geranyl diphosphate. Dimethylallyl diphosphate + Isopentenyl diphosphate <=> Diphosphate + Geranyl diphosphate (R01658, EC 2.5.1.1). Catalysed by geranylgeranyl diphosphate synthase, type I: IPA_00085.
(2) Geranyl diphosphate + Isopentenyl diphosphate <=> trans,trans-Farnesyl diphosphate. Geranyl diphosphate + Isopentenyl diphosphate <=> Diphosphate + trans,trans-Farnesyl diphosphate (R02003, EC 2.5.1.10). Catalysed by geranylgeranyl diphosphate synthase, type I: IPA_00085.
(3) trans,trans-Farnesyl diphosphate + Isopentenyl diphosphate <=> Geranylgeranyl diphosphate. trans,trans-Farnesyl diphosphate + Isopentenyl diphosphate <=> Diphosphate + Geranylgeranyl diphosphate (R02061, EC 2.5.1.29). Catalysed by geranylgeranyl diphosphate synthase, type I: IPA_00085.

Reaction sequence 6
(1) D-Fructose 6-phosphate <=> D-arabino-Hex-3-ulose 6-phosphate. D-arabino-Hex-3-ulose 6-phosphate <=> D-Fructose 6-phosphate (R05339, EC 5.3.1.27). Catalysed by 6-phospho-3-hexuloisomerase: IPA_08880.
(2) D-arabino-Hex-3-ulose 6-phosphate <=> D-Ribulose 5-phosphate. D-Ribulose 5-phosphate + Formaldehyde <=> D-arabino-Hex-3-ulose 6-phosphate (R05338, EC 4.1.2.43). Catalysed by 3-hexulose-6-phosphate synthase: IPA_01560.
(3) D-Ribulose 5-phosphate <=> D-Ribose 5-phosphate. D-Ribose 5-phosphate <=> D-Ribulose 5-phosphate (R01056, EC 5.3.1.6). Catalysed by ribose 5-phosphate isomerase A: IPA_05480.

Reaction sequence 7 (genes listed for only part of it)
(1) Acetyl-CoA <=> Pyruvate. 2 Reduced ferredoxin + Acetyl-CoA + CO2 + 2 H+ <=> 2 Oxidized ferredoxin + Pyruvate + CoA (R01196, EC 1.2.7.1, 1.2.7.11). Catalysed by pyruvate ferredoxin oxidoreductase alpha subunit: IPA_03985; pyruvate ferredoxin oxidoreductase beta subunit: IPA_03990; pyruvate ferredoxin oxidoreductase delta subunit: IPA_03980; 2-oxoglutarate/2-oxoacid ferredoxin oxidoreductase subunit alpha: IPA_01095; 2-oxoglutarate/2-oxoacid ferredoxin oxidoreductase subunit beta: IPA_01100; 2-oxoisovalerate/pyruvate ferredoxin oxidoreductase gamma subunit: IPA_03975.
(2) Pyruvate <=> Phosphoenolpyruvate. ATP + Pyruvate + H2O <=> AMP + Phosphoenolpyruvate + Orthophosphate (R00199, EC 2.7.9.2). Catalysed by pyruvate, water dikinase: IPA_06290.
(3) Phosphoenolpyruvate <=> Oxaloacetate. Reaction R00345. No gene is listed for this step.
(4) Oxaloacetate <=> (S)-Malate. (S)-Malate + NAD+ <=> Oxaloacetate + NADH + H+ (R00342, EC 1.1.1.37). Catalysed by malate dehydrogenase: IPA_04010.
(5) (S)-Malate <=> Fumarate. (S)-Malate <=> Fumarate + H2O (R01082, EC 4.2.1.2). Catalysed by fumarate hydratase, class I: IPA_09745.
(6) Fumarate <=> Succinate. Quinone + Succinate <=> Hydroquinone + Fumarate (R02164, EC 1.3.5.1). Catalysed by succinate dehydrogenase flavoprotein subunit: sdhA (IPA_01965).
(7) Succinate <=> Succinyl-CoA. ATP + Succinate + CoA <=> ADP + Orthophosphate + Succinyl-CoA (R00405, EC 6.2.1.5). Catalysed by succinyl-CoA synthetase alpha subunit: IPA_05345; succinyl-CoA synthetase beta subunit: IPA_05340.
(8) Succinyl-CoA <=> Succinate semialdehyde. Reaction R09280. No gene is listed for this step.
(9) Succinate semialdehyde <=> 4-Hydroxybutanoic acid. Reaction R09281. No gene is listed for this step.
(10) 4-Hydroxybutanoic acid <=> 4-Hydroxybutyryl-CoA. 4-Hydroxybutanoic acid + ATP + CoA <=> 4-Hydroxybutyryl-CoA + AMP + Diphosphate (R09279, EC 6.2.1.40). Catalysed by 4-hydroxybutyrate---CoA ligase (AMP-forming): IPA_02910.
(11) 4-Hydroxybutyryl-CoA <=> Crotonoyl-CoA. 4-Hydroxybutyryl-CoA <=> Crotonoyl-CoA + H2O (R10782, EC 4.2.1.120). Catalysed by 4-hydroxybutyryl-CoA dehydratase / vinylacetyl-CoA-Delta-isomerase: IPA_02940.
(12) Crotonoyl-CoA <=> (S)-3-Hydroxybutanoyl-CoA. (S)-3-Hydroxybutanoyl-CoA <=> Crotonoyl-CoA + H2O (R03026, EC 4.2.1.17). Catalysed by enoyl-CoA hydratase / 3-hydroxyacyl-CoA dehydrogenase: IPA_08485.
(13) (S)-3-Hydroxybutanoyl-CoA <=> Acetoacetyl-CoA. (S)-3-Hydroxybutanoyl-CoA + NAD+ <=> Acetoacetyl-CoA + NADH + H+ (R01975, EC 1.1.1.35). Catalysed by enoyl-CoA hydratase / 3-hydroxyacyl-CoA dehydrogenase: IPA_08485.
(14) Acetoacetyl-CoA <=> Acetyl-CoA. 2 Acetyl-CoA <=> CoA + Acetoacetyl-CoA (R00238, EC 2.3.1.9). Catalysed by acetyl-CoA C-acetyltransferase: IPA_07235.

Reaction sequence 8 (genes listed for only part of it)
(1) Pyruvate <=> (S)-2-Acetolactate. (S)-2-Acetolactate + CO2 <=> 2 Pyruvate (R00226, EC 2.2.1.6). Catalysed by acetolactate synthase I/II/III large subunit: IPA_00930; acetolactate synthase II small subunit: IPA_00935.
(2) (S)-2-Acetolactate <=> 3-Hydroxy-3-methyl-2-oxobutanoic acid (R05071, EC 1.1.1.86). Catalysed by ketol-acid reductoisomerase: IPA_03895.
(3) 3-Hydroxy-3-methyl-2-oxobutanoic acid => (R)-2,3-Dihydroxy-3-methylbutanoate. (R)-2,3-Dihydroxy-3-methylbutanoate + NADP+ <=> 3-Hydroxy-3-methyl-2-oxobutanoic acid + NADPH + H+ (R04440, EC 1.1.1.86). Catalysed by ketol-acid reductoisomerase: IPA_03895.
* Alternative to steps 2-3: (S)-2-Acetolactate => (R)-2,3-Dihydroxy-3-methylbutanoate. (R)-2,3-Dihydroxy-3-methylbutanoate + NADP+ <=> (S)-2-Acetolactate + NADPH + H+ (R04439, EC 1.1.1.86). Catalysed by ketol-acid reductoisomerase: IPA_03895.
(4) (R)-2,3-Dihydroxy-3-methylbutanoate <=> 3-Methyl-2-oxobutanoic acid. (R)-2,3-Dihydroxy-3-methylbutanoate <=> 3-Methyl-2-oxobutanoic acid + H2O (R04441, EC 4.2.1.9). Catalysed by dihydroxy-acid dehydratase: IPA_00480.
(5) 3-Methyl-2-oxobutanoic acid <=> L-Valine. Reaction R01214. No gene is listed for this step.
(6) New starting compound: 2-Oxobutanoate <=> (S)-2-Aceto-2-hydroxybutanoate. Pyruvate + 2-Oxobutanoate <=> (S)-2-Aceto-2-hydroxybutanoate + CO2 (R08648, EC 2.2.1.6). Catalysed by acetolactate synthase I/II/III large subunit: IPA_00930; acetolactate synthase II small subunit: IPA_00935.
(7) (S)-2-Aceto-2-hydroxybutanoate <=> (R)-3-Hydroxy-3-methyl-2-oxopentanoate (R05069, EC 1.1.1.86). Catalysed by ketol-acid reductoisomerase: IPA_03895.
(8) (R)-3-Hydroxy-3-methyl-2-oxopentanoate => (R)-2,3-Dihydroxy-3-methylpentanoate. (R)-2,3-Dihydroxy-3-methylpentanoate + NADP+ <=> (R)-3-Hydroxy-3-methyl-2-oxopentanoate + NADPH + H+ (R05068, EC 1.1.1.86). Catalysed by ketol-acid reductoisomerase: IPA_03895.
(9) (R)-2,3-Dihydroxy-3-methylpentanoate <=> (S)-3-Methyl-2-oxopentanoic acid. (R)-2,3-Dihydroxy-3-methylpentanoate <=> (S)-3-Methyl-2-oxopentanoic acid + H2O (R05070, EC 4.2.1.9). Catalysed by dihydroxy-acid dehydratase: IPA_00480.
(10) (S)-3-Methyl-2-oxopentanoic acid <=> L-Isoleucine. Reaction R02199. No gene is listed for this step.

Reaction sequence 9 (genes listed for only part of it)
(1) 5-Phospho-alpha-D-ribose 1-diphosphate <=> 1-(5-Phospho-D-ribosyl)-ATP. 1-(5-Phospho-D-ribosyl)-ATP + Diphosphate <=> ATP + 5-Phospho-alpha-D-ribose 1-diphosphate (R01071, EC 2.4.2.17). Catalysed by ATP phosphoribosyltransferase: IPA_09320.
(2) 1-(5-Phospho-D-ribosyl)-ATP <=> Phosphoribosyl-AMP. 1-(5-Phospho-D-ribosyl)-ATP + H2O <=> Phosphoribosyl-AMP + Diphosphate (R04035, EC 3.6.1.31). Catalysed by phosphoribosyl-ATP pyrophosphohydrolase: IPA_01580.
(3) Phosphoribosyl-AMP <=> 5-(5-Phospho-D-ribosylaminoformimino)-1-(5-phosphoribosyl)-imidazole-4-carboxamide. Phosphoribosyl-AMP + H2O <=> 5-(5-Phospho-D-ribosylaminoformimino)-1-(5-phosphoribosyl)-imidazole-4-carboxamide (R04037, EC 3.5.4.19). Catalysed by phosphoribosyl-AMP cyclohydrolase: IPA_05470.
(4) 5-(5-Phospho-D-ribosylaminoformimino)-1-(5-phosphoribosyl)-imidazole-4-carboxamide <=> N-(5'-Phospho-D-1'-ribulosylformimino)-5-amino-1-(5''-phospho-D-ribosyl)-4-imidazolecarboxamide (R04640, EC 5.3.1.16). Catalysed by phosphoribosylformimino-5-aminoimidazole carboxamide ribotide isomerase: IPA_05165.
(5) N-(5'-Phospho-D-1'-ribulosylformimino)-5-amino-1-(5''-phospho-D-ribosyl)-4-imidazolecarboxamide <=> D-erythro-1-(Imidazol-4-yl)glycerol 3-phosphate. N-(5'-Phospho-D-1'-ribulosylformimino)-5-amino-1-(5''-phospho-D-ribosyl)-4-imidazolecarboxamide + L-Glutamine <=> D-erythro-1-(Imidazol-4-yl)glycerol 3-phosphate + 1-(5'-Phosphoribosyl)-5-amino-4-imidazolecarboxamide + L-Glutamate (R04558, EC 4.3.2.10). Catalysed by imidazole glycerol-phosphate synthase subunit HisF: IPA_02430; imidazole glycerol-phosphate synthase subunit HisH: hisH (IPA_01575).
(6) D-erythro-1-(Imidazol-4-yl)glycerol 3-phosphate <=> 3-(Imidazol-4-yl)-2-oxopropyl phosphate. D-erythro-1-(Imidazol-4-yl)glycerol 3-phosphate <=> 3-(Imidazol-4-yl)-2-oxopropyl phosphate + H2O (R03457, EC 4.2.1.19). Catalysed by imidazoleglycerol-phosphate dehydratase: hisB (IPA_04390).
(7) 3-(Imidazol-4-yl)-2-oxopropyl phosphate <=> L-Histidinol phosphate. L-Histidinol phosphate + 2-Oxoglutarate <=> 3-(Imidazol-4-yl)-2-oxopropyl phosphate + L-Glutamate (R03243, EC 2.6.1.9). Catalysed by histidinol-phosphate aminotransferase: IPA_05495.
(8) L-Histidinol phosphate <=> L-Histidinol. Reaction R03013. No gene is listed for this step.
(9) L-Histidinol <=> L-Histidinal. L-Histidinol + NAD+ <=> L-Histidinal + NADH + H+ (R03012, EC 1.1.1.23). Catalysed by histidinol dehydrogenase: IPA_05320.
(10) L-Histidinal <=> L-Histidine. L-Histidinal + H2O + NAD+ <=> L-Histidine + NADH + H+ (R01163, EC 1.1.1.23). Catalysed by histidinol dehydrogenase: IPA_05320.

Reaction sequence 10 (genes listed for only part of it)
(1) 5-Phospho-alpha-D-ribose 1-diphosphate + L-Glutamine <=> 5-Phosphoribosylamine. 5-Phosphoribosylamine + Diphosphate + L-Glutamate <=> L-Glutamine + 5-Phospho-alpha-D-ribose 1-diphosphate + H2O (R01072, EC 2.4.2.14). Catalysed by amidophosphoribosyltransferase: IPA_00260, IPA_05775.
(2) 5-Phosphoribosylamine <=> 5'-Phosphoribosylglycinamide. ATP + 5-Phosphoribosylamine + Glycine <=> ADP + Orthophosphate + 5'-Phosphoribosylglycinamide (R04144, EC 6.3.4.13). Catalysed by phosphoribosylamine---glycine ligase: IPA_00630.
(3) 5'-Phosphoribosylglycinamide <=> 5'-Phosphoribosyl-N-formylglycinamide. Formate + ATP + 5'-Phosphoribosylglycinamide <=> ADP + Orthophosphate + 5'-Phosphoribosyl-N-formylglycinamide (R06974, EC 6.3.1.21). Catalysed by phosphoribosylglycinamide formyltransferase 2: purT (IPA_02470).
(4) 5'-Phosphoribosyl-N-formylglycinamide <=> 2-(Formamido)-N1-(5'-phosphoribosyl)acetamidine. ATP + 5'-Phosphoribosyl-N-formylglycinamide + L-Glutamine + H2O <=> ADP + Orthophosphate + 2-(Formamido)-N1-(5'-phosphoribosyl)acetamidine + L-Glutamate (R04463, EC 6.3.5.3). Catalysed by phosphoribosylformylglycinamidine synthase subunit PurS: IPA_08540; phosphoribosylformylglycinamidine synthase subunit PurQ / glutaminase: IPA_08545; phosphoribosylformylglycinamidine synthase subunit PurL: IPA_01830.
(5) 2-(Formamido)-N1-(5'-phosphoribosyl)acetamidine <=> Aminoimidazole ribotide. ATP + 2-(Formamido)-N1-(5'-phosphoribosyl)acetamidine <=> ADP + Orthophosphate + Aminoimidazole ribotide (R04208, EC 6.3.3.1). Catalysed by phosphoribosylformylglycinamidine cyclo-ligase: IPA_09375.
(6) Aminoimidazole ribotide <=> 5-Carboxyamino-1-(5-phospho-D-ribosyl)imidazole. Reaction R07404. No gene is listed for this step.
(7) 5-Carboxyamino-1-(5-phospho-D-ribosyl)imidazole <=> 1-(5-Phospho-D-ribosyl)-5-amino-4-imidazolecarboxylate (R07405, EC 5.4.99.18). Catalysed by 5-(carboxyamino)imidazole ribonucleotide mutase: IPA_05050.
(8) 1-(5-Phospho-D-ribosyl)-5-amino-4-imidazolecarboxylate <=> 1-(5'-Phosphoribosyl)-5-amino-4-(N-succinocarboxamide)-imidazole. ATP + 1-(5-Phospho-D-ribosyl)-5-amino-4-imidazolecarboxylate + L-Aspartate <=> ADP + Orthophosphate + 1-(5'-Phosphoribosyl)-5-amino-4-(N-succinocarboxamide)-imidazole (R04591, EC 6.3.2.6). Catalysed by phosphoribosylaminoimidazole-succinocarboxamide synthase: IPA_08535.
(9) 1-(5'-Phosphoribosyl)-5-amino-4-(N-succinocarboxamide)-imidazole <=> 1-(5'-Phosphoribosyl)-5-amino-4-imidazolecarboxamide. 1-(5'-Phosphoribosyl)-5-amino-4-(N-succinocarboxamide)-imidazole <=> Fumarate + 1-(5'-Phosphoribosyl)-5-amino-4-imidazolecarboxamide (R04559, EC 4.3.2.2). Catalysed by adenylosuccinate lyase: IPA_02860.
(10) 1-(5'-Phosphoribosyl)-5-amino-4-imidazolecarboxamide <=> 1-(5'-Phosphoribosyl)-5-formamido-4-imidazolecarboxamide. Formate + ATP + 1-(5'-Phosphoribosyl)-5-amino-4-imidazolecarboxamide <=> ADP + Orthophosphate + 1-(5'-Phosphoribosyl)-5-formamido-4-imidazolecarboxamide (R06975, EC 6.3.4.23). Catalysed by 5-formaminoimidazole-4-carboxamide-1-(beta)-D-ribofuranosyl 5'-monophosphate synthetase: IPA_00050, IPA_03630.
(11) 1-(5'-Phosphoribosyl)-5-formamido-4-imidazolecarboxamide <=> IMP. Reaction R01127. No gene is listed for this step.

Reaction sequence 11 (genes listed for only part of it)
(1) Acetyl-CoA + Oxaloacetate <=> Citrate. Citrate + CoA <=> Acetyl-CoA + H2O + Oxaloacetate (R00351, EC 2.3.3.3). Catalysed by citrate (Re)-synthase: IPA_02810.
(2) Citrate <=> Isocitrate. Reaction R01325 then R01900 or R01324. No gene is listed for this step.
(3) Isocitrate <=> 2-Oxoglutarate. Isocitrate + NADP+ <=> Oxalosuccinate + NADPH + H+ (R01899, EC 1.1.1.42). Catalysed by isocitrate dehydrogenase: IPA_08710. Then: Oxalosuccinate <=> 2-Oxoglutarate + CO2 (R00268, EC 1.1.1.42). Catalysed by isocitrate dehydrogenase: IPA_08710. Alternatively: Isocitrate + NADP+ <=> 2-Oxoglutarate + CO2 + NADPH + H+ (R00267, EC 1.1.1.42). Catalysed by isocitrate dehydrogenase: IPA_08710.
(4) 2-Oxoglutarate + Enzyme N6-(lipoyl)lysine => [Dihydrolipoyllysine-residue succinyltransferase] S-succinyldihydrolipoyllysine. Reaction R00621 then R03316 or R01700. No gene is listed for this step.
(5) [Dihydrolipoyllysine-residue succinyltransferase] S-succinyldihydrolipoyllysine => Succinyl-CoA + Enzyme N6-(dihydrolipoyl)lysine. Reaction R02570. No gene is listed for this step.
(6) Enzyme N6-(dihydrolipoyl)lysine <=> Enzyme N6-(lipoyl)lysine. Reaction R07618. No gene is listed for this step.
* Alternative to steps 4-5: 2-Oxoglutarate <=> Succinyl-CoA. 2 Reduced ferredoxin + Succinyl-CoA + CO2 + 2 H+ <=> 2 Oxidized ferredoxin + 2-Oxoglutarate + CoA (R01197, EC 1.2.7.11, 1.2.7.3). Catalysed by 2-oxoglutarate/2-oxoacid ferredoxin oxidoreductase subunit alpha: IPA_01095; 2-oxoglutarate/2-oxoacid ferredoxin oxidoreductase subunit beta: IPA_01100; 2-oxoglutarate ferredoxin oxidoreductase subunit delta: IPA_01110; 2-oxoglutarate ferredoxin oxidoreductase subunit gamma: IPA_01105.
(7) Succinyl-CoA <=> Succinate. Reaction R00405 (IPA_05345, IPA_05340), as in step 7 of reaction sequence 7.
(8) Succinate <=> Fumarate. Reaction R02164 (sdhA), as in step 6 of reaction sequence 7.
(9) Fumarate <=> (S)-Malate. Reaction R01082 (IPA_09745), as in step 5 of reaction sequence 7.
(10) (S)-Malate <=> Oxaloacetate. Reaction R00342 (IPA_04010), as in step 4 of reaction sequence 7.

Reaction sequence 12 (genes listed for only part of it)
(1) Oxaloacetate <=> Phosphoenolpyruvate. Reaction R00431 or R00726 or R00341. No gene is listed for this step.
(2) Phosphoenolpyruvate <=> 2-Phospho-D-glycerate. 2-Phospho-D-glycerate <=> Phosphoenolpyruvate + H2O (R00658, EC 4.2.1.11). Catalysed by enolase 1/2/3: eno (IPA_01360).
(3) 2-Phospho-D-glycerate <=> 3-Phospho-D-glycerate (R01518, EC 5.4.2.12). Catalysed by 2,3-bisphosphoglycerate-independent phosphoglycerate mutase: IPA_01230.
(4) 3-Phospho-D-glycerate <=> 3-Phospho-D-glyceroyl phosphate. ATP + 3-Phospho-D-glycerate <=> ADP + 3-Phospho-D-glyceroyl phosphate (R01512, EC 2.7.2.3). Catalysed by phosphoglycerate kinase: IPA_01380.
(5) 3-Phospho-D-glyceroyl phosphate <=> D-Glyceraldehyde 3-phosphate. D-Glyceraldehyde 3-phosphate + Orthophosphate + NAD+ <=> 3-Phospho-D-glyceroyl phosphate + NADH + H+ (R01061, EC 1.2.1.59). Catalysed by glyceraldehyde-3-phosphate dehydrogenase (NAD(P)+) (phosphorylating): IPA_04115. Alternatively: D-Glyceraldehyde 3-phosphate + Orthophosphate + NADP+ <=> 3-Phospho-D-glyceroyl phosphate + NADPH + H+ (R01063, EC 1.2.1.59). Catalysed by glyceraldehyde-3-phosphate dehydrogenase (NAD(P)+) (phosphorylating): IPA_04115.
(6) D-Glyceraldehyde 3-phosphate <=> Glycerone phosphate (R01015, EC 5.3.1.1). Catalysed by triosephosphate isomerase (TIM): IPA_09460.
(7) Glycerone phosphate + D-Glyceraldehyde 3-phosphate <=> D-Fructose 1,6-bisphosphate. D-Fructose 1,6-bisphosphate <=> Glycerone phosphate + D-Glyceraldehyde 3-phosphate (R01068, EC 4.1.2.13). Catalysed by fructose 1,6-bisphosphate aldolase/phosphatase: IPA_03340.
(8) D-Fructose 1,6-bisphosphate <=> D-Fructose 6-phosphate. D-Fructose 1,6-bisphosphate + H2O <=> D-Fructose 6-phosphate + Orthophosphate (R00762, EC 3.1.3.11). Catalysed by fructose 1,6-bisphosphate aldolase/phosphatase: IPA_03340.

Reaction sequence 13 (genes listed for only part of it)
(1) Acetyl-CoA <=> Acetoacetyl-CoA. Reaction R00238 (IPA_07235), as in step 14 of reaction sequence 7.
(2) Acetoacetyl-CoA + Acetyl-CoA <=> (S)-3-Hydroxy-3-methylglutaryl-CoA. (S)-3-Hydroxy-3-methylglutaryl-CoA + CoA <=> Acetyl-CoA + H2O + Acetoacetyl-CoA (R01978, EC 2.3.3.10). Catalysed by hydroxymethylglutaryl-CoA synthase: IPA_02540.
(3) (S)-3-Hydroxy-3-methylglutaryl-CoA <=> (R)-Mevalonate. (R)-Mevalonate + CoA + 2 NADP+ <=> (S)-3-Hydroxy-3-methylglutaryl-CoA + 2 NADPH + 2 H+ (R02082, EC 1.1.1.34). Catalysed by hydroxymethylglutaryl-CoA reductase (NADPH): IPA_02310.
(4) (R)-Mevalonate <=> (R)-5-Phosphomevalonate. ATP + (R)-Mevalonate <=> ADP + (R)-5-Phosphomevalonate (R02245, EC 2.7.1.36). Catalysed by mevalonate kinase: IPA_09340.
(5) (R)-5-Phosphomevalonate <=> trans-Anhydromevalonate 5-phosphate. (R)-5-Phosphomevalonate <=> trans-Anhydromevalonate 5-phosphate + H2O (R12894, EC 4.2.1.182). Catalysed by phosphomecalonate degydratase small subunit: IPA_09450; phosphomecalonate degydratase large subunit: IPA_09455.
(6) trans-Anhydromevalonate 5-phosphate <=> Isopentenyl phosphate. trans-Anhydromevalonate 5-phosphate <=> Isopentenyl phosphate + CO2 (R12895, EC 4.1.1.126). Catalysed by flavin prenyltransferase: IPA_04840; anhydromevalonate phosphate decarboxylase: IPA_02045.
(7) From the product of step 3: (R)-Mevalonate <=> (R)-Mevalonate 3-phosphate. Reaction R10779. No gene is listed for this step.
(8) (R)-Mevalonate 3-phosphate <=> (R)-Mevalonate 3,5-bisphosphate. Reaction R10780. No gene is listed for this step.
(9) (R)-Mevalonate 3,5-bisphosphate <=> Isopentenyl phosphate. Reaction R10781. No gene is listed for this step.
(10) Isopentenyl phosphate <=> Isopentenyl diphosphate. Reaction R10093. No gene is listed for this step.
(11) Isopentenyl diphosphate <=> Dimethylallyl diphosphate (R01123, EC 5.3.3.2). Catalysed by isopentenyl-diphosphate Delta-isomerase: IPA_04385.

Reaction sequence 14 (genes listed for only part of it)
(1) GTP <=> Formamidopyrimidine nucleoside triphosphate. GTP + H2O <=> Formamidopyrimidine nucleoside triphosphate (R00428, EC 3.5.4.16). Catalysed by GTP cyclohydrolase IA: IPA_05885.
(2) Formamidopyrimidine nucleoside triphosphate <=> 2,5-Diaminopyrimidine nucleoside triphosphate. Formamidopyrimidine nucleoside triphosphate + H2O <=> 2,5-Diaminopyrimidine nucleoside triphosphate + Formate (R05046, EC 3.5.4.16). Catalysed by GTP cyclohydrolase IA: IPA_05885.
(3) 2,5-Diaminopyrimidine nucleoside triphosphate <=> 2,5-Diamino-6-(5'-triphosphoryl-3',4'-trihydroxy-2'-oxopentyl)-amino-4-oxopyrimidine (R05048, EC 3.5.4.16). Catalysed by GTP cyclohydrolase IA: IPA_05885.
(4) 2,5-Diamino-6-(5'-triphosphoryl-3',4'-trihydroxy-2'-oxopentyl)-amino-4-oxopyrimidine <=> 7,8-Dihydroneopterin 3'-triphosphate. 7,8-Dihydroneopterin 3'-triphosphate + H2O <=> 2,5-Diamino-6-(5'-triphosphoryl-3',4'-trihydroxy-2'-oxopentyl)-amino-4-oxopyrimidine (R04639, EC 3.5.4.16). Catalysed by GTP cyclohydrolase IA: IPA_05885.
(5) 7,8-Dihydroneopterin 3'-triphosphate <=> 6-Carboxy-5,6,7,8-tetrahydropterin. 7,8-Dihydroneopterin 3'-triphosphate + H2O <=> 6-Carboxy-5,6,7,8-tetrahydropterin + Acetaldehyde + Triphosphate (R09959, EC 4.1.2.50). Catalysed by 6-pyruvoyltetrahydropterin/6-carboxytetrahydropterin synthase: IPA_02380.
(6) 6-Carboxy-5,6,7,8-tetrahydropterin <=> 7-Carboxy-7-carbaguanine. Reaction R10002. No gene is listed for this step.
(7) 7-Carboxy-7-carbaguanine <=> 7-Cyano-7-carbaguanine. 2 ATP + Ammonia + 7-Carboxy-7-carbaguanine <=> 2 AMP + 2 Diphosphate + 7-Cyano-7-carbaguanine (R09978, EC 6.3.4.20). Catalysed by 7-cyano-7-deazaguanine synthase: IPA_04925.
(8) 7-Cyano-7-carbaguanine <=> 7-Aminomethyl-7-carbaguanine. Reaction R07605. No gene is listed for this step.

Reaction sequence 15 (genes listed for only part of it)
(1) L-Glutamine <=> Carbamoyl phosphate. 2 ATP + L-Glutamine + HCO3- + H2O <=> 2 ADP + Orthophosphate + L-Glutamate + Carbamoyl phosphate (R00575, EC 6.3.5.5). Catalysed by carbamoyl-phosphate synthase large subunit: IPA_04155; carbamoyl-phosphate synthase small subunit: IPA_04160.
(2) Carbamoyl phosphate <=> N-Carbamoyl-L-aspartate. Carbamoyl phosphate + L-Aspartate <=> Orthophosphate + N-Carbamoyl-L-aspartate (R01397, EC 2.1.3.2). Catalysed by aspartate carbamoyltransferase catalytic subunit: IPA_08925; aspartate carbamoyltransferase regulatory subunit: IPA_08930.
(3) N-Carbamoyl-L-aspartate <=> (S)-Dihydroorotate. Reaction R01993. No gene is listed for this step.
(4) (S)-Dihydroorotate <=> Orotate. (S)-Dihydroorotate + NAD+ <=> Orotate + H+ + NADH (R01869, EC 1.3.1.14). Catalysed by dihydroorotate dehydrogenase electron transfer subunit: IPA_08935; dihydroorotate dehydrogenase (NAD+) catalytic subunit: IPA_08980.
(5) Orotate + 5-Phospho-alpha-D-ribose 1-diphosphate <=> Orotidine 5'-phosphate. Orotidine 5'-phosphate + Diphosphate <=> Orotate + 5-Phospho-alpha-D-ribose 1-diphosphate (R01870, EC 2.4.2.10). Catalysed by orotate phosphoribosyltransferase: IPA_07165.
(6) Orotidine 5'-phosphate <=> UMP. Orotidine 5'-phosphate <=> UMP + CO2 (R00965, EC 4.1.1.23). Catalysed by orotidine-5'-phosphate decarboxylase: IPA_02865.

Reaction sequence 16 (genes listed for only part of it)
(1) L-Glutamate <=> L-Glutamyl-tRNA(Glu). tRNA(Glu) + L-Glutamate + ATP <=> L-Glutamyl-tRNA(Glu) + Diphosphate + AMP (R05578, EC 6.1.1.17). Catalysed by glutamyl-tRNA synthetase: IPA_00425.
(2) L-Glutamyl-tRNA(Glu) <=> (S)-4-Amino-5-oxopentanoate. L-Glutamyl-tRNA(Glu) + NADPH + H+ <=> (S)-4-Amino-5-oxopentanoate + tRNA(Glu) + NADP+ (R04109, EC 1.2.1.70). Catalysed by glutamyl-tRNA reductase: IPA_07945.
(3) (S)-4-Amino-5-oxopentanoate <=> 5-Aminolevulinate. 5-Aminolevulinate <=> (S)-4-Amino-5-oxopentanoate (R02272, EC 5.4.3.8). Catalysed by glutamate-1-semialdehyde 2,1-aminomutase: IPA_00200.
(4) 5-Aminolevulinate <=> Porphobilinogen. 2 5-Aminolevulinate <=> Porphobilinogen + 2 H2O (R00036, EC 4.2.1.24). Catalysed by porphobilinogen synthase: IPA_00130.
(5) Porphobilinogen <=> Hydroxymethylbilane. 4 Porphobilinogen + H2O <=> Hydroxymethylbilane + 4 Ammonia (R00084, EC 2.5.1.61). Catalysed by hydroxymethylbilane synthase: IPA_00205.
(6) Hydroxymethylbilane <=> Uroporphyrinogen III. Reaction R03165. No gene is listed for this step.
(7) Uroporphyrinogen III <=> Coproporphyrinogen III. Reaction R03197. No gene is listed for this step.
(8) Coproporphyrinogen III <=> Protoporphyrinogen IX. Reaction R03220 or R06895. No gene is listed for this step.
(9) Protoporphyrinogen IX <=> Protoporphyrin. Reaction R03222 or R09489 or R12605. No gene is listed for this step.
(10) Protoporphyrin <=> Heme. Reaction R00310. No gene is listed for this step.

Reaction sequence 17 (genes listed for only part of it)
(1) GTP <=> 2,5-Diamino-6-(5-phospho-D-ribosylamino)pyrimidin-4(3H)-one. Reaction R00425. No gene is listed for this step.
(2) 2,5-Diamino-6-(5-phospho-D-ribosylamino)pyrimidin-4(3H)-one => 2,5-Diamino-6-(5-phospho-D-ribitylamino)pyrimidin-4(3H)-one. 2,5-Diamino-6-(5-phospho-D-ribosylamino)pyrimidin-4(3H)-one + NADH + H+ <=> 2,5-Diamino-6-(5-phospho-D-ribitylamino)pyrimidin-4(3H)-one + NAD+ (R09375, EC 1.1.1.302). Catalysed by 2,5-diamino-6-(ribosylamino)-4(3H)-pyrimidinone 5'-phosphate reductase: IPA_07155. Alternatively: 2,5-Diamino-6-(5-phospho-D-ribosylamino)pyrimidin-4(3H)-one + NADPH + H+ <=> 2,5-Diamino-6-(5-phospho-D-ribitylamino)pyrimidin-4(3H)-one + NADP+ (R09376, EC 1.1.1.302). Catalysed by 2,5-diamino-6-(ribosylamino)-4(3H)-pyrimidinone 5'-phosphate reductase: IPA_07155.
(3) 2,5-Diamino-6-(5-phospho-D-ribitylamino)pyrimidin-4(3H)-one <=> 5-Amino-6-(5'-phospho-D-ribitylamino)uracil. Reaction R09377. No gene is listed for this step.
(4) 5-Amino-6-(5'-phospho-D-ribitylamino)uracil <=> 5-Amino-6-(1-D-ribitylamino)uracil. Reaction R07280. No gene is listed for this step.
(5) New starting compound: D-Ribulose 5-phosphate <=> L-3,4-Dihydroxybutan-2-one 4-phosphate. D-Ribulose 5-phosphate <=> L-3,4-Dihydroxybutan-2-one 4-phosphate + Formate (R07281, EC 4.1.99.12). Catalysed by 3,4-dihydroxy 2-butanone 4-phosphate synthase: IPA_05860.
(6) 5-Amino-6-(1-D-ribitylamino)uracil + L-3,4-Dihydroxybutan-2-one 4-phosphate <=> 6,7-Dimethyl-8-(D-ribityl)lumazine. 5-Amino-6-(1-D-ribitylamino)uracil + L-3,4-Dihydroxybutan-2-one 4-phosphate <=> 6,7-Dimethyl-8-(D-ribityl)lumazine + 2 H2O + Orthophosphate (R04457, EC 2.5.1.78). Catalysed by 6,7-dimethyl-8-ribityllumazine synthase: IPA_04495.
(7) 6,7-Dimethyl-8-(D-ribityl)lumazine <=> Riboflavin. 2 6,7-Dimethyl-8-(D-ribityl)lumazine <=> Riboflavin + 5-Amino-6-(1-D-ribitylamino)uracil (R00066, EC 2.5.1.9). Catalysed by riboflavin synthase: IPA_01305.
(8) Riboflavin <=> FMN. Reaction R00549. No gene is listed for this step.
(9) FMN <=> FAD. ATP + FMN <=> Diphosphate + FAD (R00161, EC 2.7.7.2). Catalysed by FAD synthetase: IPA_05875.

Reaction sequence 18 (genes listed for only part of it)
(1) Phosphoenolpyruvate + D-Erythrose 4-phosphate <=> 2-Dehydro-3-deoxy-D-arabino-heptonate 7-phosphate. Phosphoenolpyruvate + D-Erythrose 4-phosphate + H2O <=> 2-Dehydro-3-deoxy-D-arabino-heptonate 7-phosphate + Orthophosphate (R01826, EC 2.5.1.54). Catalysed by 3-deoxy-7-phosphoheptulonate synthase: IPA_05765.
(2) 2-Dehydro-3-deoxy-D-arabino-heptonate 7-phosphate <=> 3-Dehydroquinate. 2-Dehydro-3-deoxy-D-arabino-heptonate 7-phosphate <=> 3-Dehydroquinate + Orthophosphate (R03083, EC 4.2.3.4). Catalysed by 3-dehydroquinate synthase: IPA_04745.
(3) 3-Dehydroquinate <=> 3-Dehydroshikimate. Reaction R03084. No gene is listed for this step.
(4) 3-Dehydroshikimate <=> Shikimate. Shikimate + NADP+ <=> 3-Dehydroshikimate + NADPH + H+ (R02413, EC 1.1.1.25). Catalysed by shikimate dehydrogenase: IPA_08315.
(5) Shikimate <=> Shikimate 3-phosphate. Reaction R02412. No gene is listed for this step.
(6) Shikimate 3-phosphate <=> 5-O-(1-Carboxyvinyl)-3-phosphoshikimate. Reaction R03460. No gene is listed for this step.
(7) 5-O-(1-Carboxyvinyl)-3-phosphoshikimate <=> Chorismate. 5-O-(1-Carboxyvinyl)-3-phosphoshikimate <=> Chorismate + Orthophosphate (R01714, EC 4.2.3.5). Catalysed by chorismate synthase: IPA_06920.

Reaction sequence 19 (genes listed for only part of it)
(1) L-2-Aminoadipate <=> LysW-gamma-L-alpha-aminoadipate. L-2-Aminoadipate + alpha-Aminoadipate carrier protein LysW + ATP <=> LysW-gamma-L-alpha-aminoadipate + ADP + Orthophosphate (R09775, EC 6.3.2.43). Catalysed by [lysine-biosynthesis-protein LysW]---L-2-aminoadipate ligase: IPA_00760.
(2) LysW-gamma-L-alpha-aminoadipate <=> LysW-gamma-L-alpha-aminoadipyl 6-phosphate. LysW-gamma-L-alpha-aminoadipate + ATP <=> LysW-gamma-L-alpha-aminoadipyl 6-phosphate + ADP (R09776, EC 2.7.2.17). Catalysed by [amino group carrier protein]-L-2-aminoadipate/L-glutamate 6-kinase: IPA_02000.
(3) LysW-gamma-L-alpha-aminoadipyl 6-phosphate <=> LysW-gamma-L-alpha-aminoadipate 6-semialdehyde. LysW-gamma-L-alpha-aminoadipyl 6-phosphate + NADPH + H+ <=> LysW-gamma-L-alpha-aminoadipate 6-semialdehyde + NADP+ + Orthophosphate (R09777, EC 1.2.1.103). Catalysed by [amino group carrier protein]-6-phospho-L-2-aminoadipate/5-phospho-L-glutamate reductase: IPA_02535.
(4) LysW-gamma-L-alpha-aminoadipate 6-semialdehyde <=> LysW-gamma-L-lysine. LysW-gamma-L-alpha-aminoadipate 6-semialdehyde + L-Glutamate <=> LysW-gamma-L-lysine + 2-Oxoglutarate (R09778, EC 2.6.1.118). Catalysed by [amino-group carrier protein]-gamma-(L-lysyl/L-ornithyl)-L-glutamate aminotransferase: IPA_05460.
(5) LysW-gamma-L-lysine <=> L-Lysine. Reaction R09779. No gene is listed for this step.

Reaction sequence 20 (genes listed for only part of it)
(1) ADP <=> dADP. Reaction R02017. No gene is listed for this step.
(2) dADP <=> dATP. ATP + dADP <=> ADP + dATP (R01137, EC 2.7.4.6). Catalysed by nucleoside-diphosphate kinase: IPA_09725.
(3) New starting compound: GDP <=> dGDP. Reaction R02019. No gene is listed for this step.
(4) dGDP <=> dGTP. ATP + dGDP <=> ADP + dGTP (R01857, EC 2.7.4.6). Catalysed by nucleoside-diphosphate kinase: IPA_09725.
(5) New starting compound: CDP <=> dCDP. Reaction R02024. No gene is listed for this step.
(6) dCDP <=> dCTP. ATP + dCDP <=> ADP + dCTP (R02326, EC 2.7.4.6). Catalysed by nucleoside-diphosphate kinase: IPA_09725.
(7) New starting compound: UDP <=> dUDP. Reaction R02018. No gene is listed for this step.
(8) dUDP <=> dUTP. ATP + dUDP <=> ADP + dUTP (R02331, EC 2.7.4.6). Catalysed by nucleoside-diphosphate kinase: IPA_09725.

Reaction sequence 21 (genes listed for only part of it)
(1) L-Glutamate <=> LysW-L-glutamate. L-Glutamate + alpha-Aminoadipate carrier protein LysW + ATP <=> LysW-L-glutamate + ADP + Orthophosphate (R10929, EC 6.3.2.60). Catalysed by glutamate---[amino group carrier protein] ligase: IPA_04145.
(2) LysW-L-glutamate <=> LysW-L-glutamyl 5-phosphate. LysW-L-glutamate + ATP <=> LysW-L-glutamyl 5-phosphate + ADP (R10930, EC 2.7.2.19). Catalysed by [amino group carrier protein]-L-2-aminoadipate/L-glutamate 6-kinase: IPA_02000.
(3) LysW-L-glutamyl 5-phosphate <=> LysW-L-glutamate 5-semialdehyde. LysW-L-glutamyl 5-phosphate + NADPH + H+ <=> LysW-L-glutamate 5-semialdehyde + NADP+ + Orthophosphate (R10931, EC 1.2.1.106). Catalysed by [amino group carrier protein]-6-phospho-L-2-aminoadipate/5-phospho-L-glutamate reductase: IPA_02535.
(4) LysW-L-glutamate 5-semialdehyde <=> LysW-L-ornithine. LysW-L-glutamate 5-semialdehyde + L-Glutamate <=> LysW-L-ornithine + 2-Oxoglutarate (R10932, EC 2.6.1.-). Catalysed by [amino-group carrier protein]-gamma-(L-lysyl/L-ornithyl)-L-glutamate aminotransferase: IPA_05460.
(5) LysW-L-ornithine <=> L-Ornithine. Reaction R10933. No gene is listed for this step.

Reaction sequence 22 (genes listed for only part of it)
(1) GTP <=> (8S)-3',8-Cyclo-7,8-dihydroguanosine 5'-triphosphate. GTP + S-Adenosyl-L-methionine + Reduced acceptor <=> (8S)-3',8-Cyclo-7,8-dihydroguanosine 5'-triphosphate + 5'-Deoxyadenosine + L-Methionine + Acceptor (R09394, EC 4.1.99.22). Catalysed by GTP 3',8-cyclase: IPA_09470.
(2) (8S)-3',8-Cyclo-7,8-dihydroguanosine 5'-triphosphate <=> Precursor Z. (8S)-3',8-Cyclo-7,8-dihydroguanosine 5'-triphosphate + H2O <=> Precursor Z + Diphosphate (R11372, EC 4.6.1.17). Catalysed by cyclic pyranopterin monophosphate synthase: IPA_04365.
(3) Precursor Z <=> Molybdopterin. Precursor Z + 2 Thiocarboxy-[sulfur-carrier protein] <=> Molybdopterin + 2 Sulfur-carrier protein (R09395, EC 2.8.1.12). Catalysed by MoaE-MoaD fusion protein: IPA_05315.
(4) Molybdopterin <=> Adenylated molybdopterin. Reaction R09726. No gene is listed for this step.
(5) Adenylated molybdopterin <=> Molybdoenzyme molybdenum cofactor. Adenylated molybdopterin + Molybdate <=> Molybdoenzyme molybdenum cofactor + AMP + H2O (R09735, EC 2.10.1.1). Catalysed by molybdopterin molybdotransferase: IPA_09310.

Reaction sequence 23 (genes listed for only part of it)
(1) Ammonia <=> L-Glutamine. ATP + L-Glutamate + Ammonia <=> ADP + Orthophosphate + L-Glutamine (R00253, EC 6.3.1.2). Catalysed by glutamine synthetase: IPA_04275.
(2) L-Glutamine <=> Carbamoyl phosphate. Reaction R00575 (IPA_04155, IPA_04160), as in step 1 of reaction sequence 15.
(3) Carbamoyl phosphate <=> L-Citrulline. Carbamoyl phosphate + L-Ornithine <=> Orthophosphate + L-Citrulline (R01398, EC 2.1.3.3). Catalysed by ornithine carbamoyltransferase: IPA_04180.
(4) L-Citrulline <=> N-(L-Arginino)succinate. ATP + L-Citrulline + L-Aspartate <=> AMP + Diphosphate + N-(L-Arginino)succinate (R01954, EC 6.3.4.5). Catalysed by argininosuccinate synthase: IPA_08995.
(5) N-(L-Arginino)succinate <=> L-Arginine. Reaction R01086. No gene is listed for this step.
(6) L-Arginine <=> CO2 + Ammonia. Reaction R13308. No gene is listed for this step.

This pathway is Metabolic pathways - Ignicoccus pacificus.
KEGG pathway ipc01100
Class: Pathway map
